A KEGG organism pathway
Organism: Salmonella enterica subsp. enterica serovar Heidelberg CFSAN002069 (Prokaryotes > Bacteria > Enterobacteria > Salmonella)
Projected from a reference pathway through KEGG orthologs, so not all of it need apply to this organism.
Only part of this genome's gene assignments is listed here.

Interactions and regulation (reference wiring, genes placed by orthology)
* Key: -> activation, -| inhibition, => induced expression, =| repressed expression, --- binding, -+- dissociation, ..> indirect effect, -/- lost interaction, ... state change.
* CFSAN002069_04845 [slrP] -| trxA (ubiquitination)

Genes
* CFSAN002069_02555: glyceraldehyde-3-phosphate dehydrogenase [K00134; EC 1.2.1.12]
* CFSAN002069_22040: flagellin [K02406]
* trxA (CFSAN002069_12460): thioredoxin [K03671]
* CFSAN002069_06405: heat shock protein 90 [K04079]
* sopB (CFSAN002069_03565): inositol phosphate phosphatase SopB [K13085; EC 3.1.3.78]
* CFSAN002069_17860: pathogenicity island 1 effector protein SipA [K13284]
* CFSAN002069_17845: pathogenicity island 1 effector protein SipB [K13285]
* CFSAN002069_03735: type III secretion protein SopE [K13741]
* CFSAN002069_22565: type III secretion protein SopE [K13741]
* CFSAN002069_04845: E3 ubiquitin-protein ligase SlrP [K23946; EC 2.3.2.27]

The pathway described above: Salmonella infection - Salmonella enterica subsp. enterica serovar Heidelberg CFSAN002069
KEGG pathway senh05132
Class: Human Diseases > Infectious disease: bacterial
